bin.107 (ParkinsonLab/Chicken_microbiome), a genome-scale metabolic model of an organism or community that the file does not name: subsystems with one or two reactions (part 2 of 2)
The model file names no subsystems; reactions are grouped by the subsystem or pathway that their identifiers have in BiGG, VMH, KEGG or MetaCyc, so a group may be only a fragment of its pathway.

- H+ + NADH + Propanal <=> NAD + Optal in the cytosol. Propane-1,3-diol:NAD+ 1-oxidoreductase (EC 1.1.1.202), encoded by k141_710152_4146_2995.
- H+ + Acetyl-CoA + CO2 + 2 Reducedferredoxin <=> CoA + Pyruvate + 2 Oxidizedferredoxin in the cytosol. pyruvate ferredoxin oxidoreductase (EC 1.2.7.1), encoded by k141_103772_7963_11091.
Subsystem: pyruvate fermentation to ethanol III

- H+ + NADH + Propanal <=> NAD + Optal in the cytosol. Propane-1,3-diol:NAD+ 1-oxidoreductase (EC 1.1.1.202), encoded by k141_710152_4146_2995.
Subsystem: 3-methylbutanol biosynthesis (engineered)

- H+ + NADH + Propanal <=> NAD + Optal in the cytosol. Propane-1,3-diol:NAD+ 1-oxidoreductase (EC 1.1.1.202), encoded by k141_710152_4146_2995.
Subsystem: pyruvate fermentation to isobutanol (engineered)

- H+ + NADH + Propanal <=> NAD + Optal in the cytosol. Propane-1,3-diol:NAD+ 1-oxidoreductase (EC 1.1.1.202), encoded by k141_710152_4146_2995.
Subsystem: butanol and isobutanol biosynthesis (engineered)

- H+ + NADH + (2S,4S)-4-Hydroxy-2,3,4,5-tetrahydrodipicolinate => H2O + NAD + tetrahydrodipicolinate in the cytosol. 2,3,4,5-Tetrahydrodipicolinate:NAD+ oxidoreductase (EC 1.17.1.8, 1.3.1.26), encoded by k141_870543_2203_1133.
- H+ + NADPH + (2S,4S)-4-Hydroxy-2,3,4,5-tetrahydrodipicolinate => H2O + NADP + tetrahydrodipicolinate in the cytosol. 2,3,4,5-Tetrahydrodipicolinate:NADP+ oxidoreductase (EC 1.17.1.8, 1.3.1.26), encoded by k141_870543_2203_1133.
Subsystem: L-lysine biosynthesis II

- H+ + NADH + (2S,4S)-4-Hydroxy-2,3,4,5-tetrahydrodipicolinate => H2O + NAD + tetrahydrodipicolinate in the cytosol. 2,3,4,5-Tetrahydrodipicolinate:NAD+ oxidoreductase (EC 1.17.1.8, 1.3.1.26), encoded by k141_870543_2203_1133.
- H+ + NADPH + (2S,4S)-4-Hydroxy-2,3,4,5-tetrahydrodipicolinate => H2O + NADP + tetrahydrodipicolinate in the cytosol. 2,3,4,5-Tetrahydrodipicolinate:NADP+ oxidoreductase (EC 1.17.1.8, 1.3.1.26), encoded by k141_870543_2203_1133.
Subsystem: L-lysine biosynthesis III

- H+ + NADH + (2S,4S)-4-Hydroxy-2,3,4,5-tetrahydrodipicolinate => H2O + NAD + tetrahydrodipicolinate in the cytosol. 2,3,4,5-Tetrahydrodipicolinate:NAD+ oxidoreductase (EC 1.17.1.8, 1.3.1.26), encoded by k141_870543_2203_1133.
- H+ + NADPH + (2S,4S)-4-Hydroxy-2,3,4,5-tetrahydrodipicolinate => H2O + NADP + tetrahydrodipicolinate in the cytosol. 2,3,4,5-Tetrahydrodipicolinate:NADP+ oxidoreductase (EC 1.17.1.8, 1.3.1.26), encoded by k141_870543_2203_1133.
Subsystem: L-lysine biosynthesis VI

- H2O [cytosol] + ATP [cytosol] + Na+ [cytosol] => ADP [cytosol] + Phosphate [cytosol] + H+ [cytosol] + Na+ [extracellular space]. Na(+)-transporting ATPase (EC 3.6.3.7, 7.2.2.1, 7.2.2.3), encoded by k141_81121_2603_21.
Subsystem: Transport, chloroplast

- H+ + Acetyl-CoA + CO2 + 2 Reducedferredoxin <=> CoA + Pyruvate + 2 Oxidizedferredoxin in the cytosol. pyruvate ferredoxin oxidoreductase (EC 1.2.7.1), encoded by k141_103772_7963_11091.
Subsystem: pyruvate fermentation to butanoate

- H+ + Acetyl-CoA + CO2 + 2 Reducedferredoxin <=> CoA + Pyruvate + 2 Oxidizedferredoxin in the cytosol. pyruvate ferredoxin oxidoreductase (EC 1.2.7.1), encoded by k141_103772_7963_11091.
Subsystem: reductive TCA cycle I

- H+ + Acetyl-CoA + CO2 + 2 Reducedferredoxin <=> CoA + Pyruvate + 2 Oxidizedferredoxin in the cytosol. pyruvate ferredoxin oxidoreductase (EC 1.2.7.1), encoded by k141_103772_7963_11091.
Subsystem: incomplete reductive TCA cycle

- H+ + Acetyl-CoA + CO2 + 2 Reducedferredoxin <=> CoA + Pyruvate + 2 Oxidizedferredoxin in the cytosol. pyruvate ferredoxin oxidoreductase (EC 1.2.7.1), encoded by k141_103772_7963_11091.
Subsystem: reductive TCA cycle II

- H+ + Acetyl-CoA + CO2 + 2 Reducedferredoxin <=> CoA + Pyruvate + 2 Oxidizedferredoxin in the cytosol. pyruvate ferredoxin oxidoreductase (EC 1.2.7.1), encoded by k141_103772_7963_11091.
Subsystem: pyruvate fermentation to butanol I

- H+ + Acetyl-CoA + CO2 + 2 Reducedferredoxin <=> CoA + Pyruvate + 2 Oxidizedferredoxin in the cytosol. pyruvate ferredoxin oxidoreductase (EC 1.2.7.1), encoded by k141_103772_7963_11091.
Subsystem: pyruvate fermentation to acetone

- H+ + Acetyl-CoA + CO2 + 2 Reducedferredoxin <=> CoA + Pyruvate + 2 Oxidizedferredoxin in the cytosol. pyruvate ferredoxin oxidoreductase (EC 1.2.7.1), encoded by k141_103772_7963_11091.
Subsystem: pyruvate fermentation to hexanol (engineered)

- H+ + Acetyl-CoA + CO2 + 2 Reducedferredoxin <=> CoA + Pyruvate + 2 Oxidizedferredoxin in the cytosol. pyruvate ferredoxin oxidoreductase (EC 1.2.7.1), encoded by k141_103772_7963_11091.
Subsystem: isopropanol biosynthesis (engineered)

- H+ + Acetyl-CoA + CO2 + 2 Reducedferredoxin <=> CoA + Pyruvate + 2 Oxidizedferredoxin in the cytosol. pyruvate ferredoxin oxidoreductase (EC 1.2.7.1), encoded by k141_103772_7963_11091.
Subsystem: PWY-8189

- H+ + Acetyl-CoA + CO2 + 2 Reducedferredoxin <=> CoA + Pyruvate + 2 Oxidizedferredoxin in the cytosol. pyruvate ferredoxin oxidoreductase (EC 1.2.7.1), encoded by k141_103772_7963_11091.
Subsystem: PWY-8275

- H+ + Acetyl-CoA + CO2 + 2 Reducedferredoxin <=> CoA + Pyruvate + 2 Oxidizedferredoxin in the cytosol. pyruvate ferredoxin oxidoreductase (EC 1.2.7.1), encoded by k141_103772_7963_11091.
Subsystem: PYR-ACCOA-FROX

- ATP + L-Serine + tRNA(Ser) <=> 2 H+ + AMP + PPi + L-Seryl-tRNA(Ser) in the cytosol. L-Serine:tRNA(Ser) ligase (AMP-forming) (EC 6.1.1.11), encoded by k141_59668_2414_1161.
Subsystem: L-selenocysteine biosynthesis I (bacteria)

- Base Q + tRNA guanine <=> H+ + Guanine + tRNA queuine in the cytosol. tRNA-guanine:queuine tRNA-ribosyltransferase (EC 2.4.2.29), encoded by k141_609177_1966_863.
Subsystem: queuosine biosynthesis

- Base Q + tRNA guanine <=> H+ + Guanine + tRNA queuine in the cytosol. tRNA-guanine:queuine tRNA-ribosyltransferase (EC 2.4.2.29), encoded by k141_609177_1966_863.
Subsystem: queuosine biosynthesis III (queuosine salvage)

- H2O + Dodecanoyl-ACP => H+ + ddca + ACP in the cytosol. Dodecanoyl-[acyl-carrier-protein] hydrolase (EC 3.1.2.21), encoded by k141_435235_1917_421.
Subsystem: acyl-[acyl-carrier protein] thioesterase pathway

- H2O + Dodecanoyl-ACP => H+ + ddca + ACP in the cytosol. Dodecanoyl-[acyl-carrier-protein] hydrolase (EC 3.1.2.21), encoded by k141_435235_1917_421.
Subsystem: palmitoleate biosynthesis II (plants and bacteria)

- H2O + Dodecanoyl-ACP => H+ + ddca + ACP in the cytosol. Dodecanoyl-[acyl-carrier-protein] hydrolase (EC 3.1.2.21), encoded by k141_435235_1917_421.
Subsystem: palmitate biosynthesis II (type II fatty acid synthase)

- H2O + Dodecanoyl-ACP => H+ + ddca + ACP in the cytosol. Dodecanoyl-[acyl-carrier-protein] hydrolase (EC 3.1.2.21), encoded by k141_435235_1917_421.
Subsystem: cis-vaccenate biosynthesis

- H2O + Dodecanoyl-ACP => H+ + ddca + ACP in the cytosol. Dodecanoyl-[acyl-carrier-protein] hydrolase (EC 3.1.2.21), encoded by k141_435235_1917_421.
Subsystem: stearate biosynthesis II (bacteria and plants)

- H2O + Dodecanoyl-ACP => H+ + ddca + ACP in the cytosol. Dodecanoyl-[acyl-carrier-protein] hydrolase (EC 3.1.2.21), encoded by k141_435235_1917_421.
Subsystem: palmitate biosynthesis I (type I fatty acid synthase)

- H2O + Dodecanoyl-ACP => H+ + ddca + ACP in the cytosol. Dodecanoyl-[acyl-carrier-protein] hydrolase (EC 3.1.2.21), encoded by k141_435235_1917_421.
Subsystem: palmitoleate biosynthesis I (from (5Z)-dodec-5-enoate)

- H2O + Dodecanoyl-ACP => H+ + ddca + ACP in the cytosol. Dodecanoyl-[acyl-carrier-protein] hydrolase (EC 3.1.2.21), encoded by k141_435235_1917_421.
Subsystem: bacterial bioluminescence

- H2O + Dodecanoyl-ACP => H+ + ddca + ACP in the cytosol. Dodecanoyl-[acyl-carrier-protein] hydrolase (EC 3.1.2.21), encoded by k141_435235_1917_421.
Subsystem: mycobacterial sulfolipid biosynthesis

- H2O + Dodecanoyl-ACP => H+ + ddca + ACP in the cytosol. Dodecanoyl-[acyl-carrier-protein] hydrolase (EC 3.1.2.21), encoded by k141_435235_1917_421.
Subsystem: anteiso-branched-chain fatty acid biosynthesis

- H2O + Dodecanoyl-ACP => H+ + ddca + ACP in the cytosol. Dodecanoyl-[acyl-carrier-protein] hydrolase (EC 3.1.2.21), encoded by k141_435235_1917_421.
Subsystem: odd iso-branched-chain fatty acid biosynthesis

- H2O + Dodecanoyl-ACP => H+ + ddca + ACP in the cytosol. Dodecanoyl-[acyl-carrier-protein] hydrolase (EC 3.1.2.21), encoded by k141_435235_1917_421.
Subsystem: even iso-branched-chain fatty acid biosynthesis

- H2O + Dodecanoyl-ACP => H+ + ddca + ACP in the cytosol. Dodecanoyl-[acyl-carrier-protein] hydrolase (EC 3.1.2.21), encoded by k141_435235_1917_421.
Subsystem: PWY-8279

- H2O + Dodecanoyl-ACP => H+ + ddca + ACP in the cytosol. Dodecanoyl-[acyl-carrier-protein] hydrolase (EC 3.1.2.21), encoded by k141_435235_1917_421.
Subsystem: stearate biosynthesis IV

- H2O [cytosol] + ATP [cytosol] + Ca2+ [extracellular space] => ADP [cytosol] + Phosphate [cytosol] + H+ [cytosol] + Ca2+ [cytosol]. calcium transport via ABC system (EC 3.6.3.-), encoded by k141_435235_2421_433 or k141_81121_2603_21.
Subsystem: Oxidative Phosphorylation

- NAD + 3-dehydrocholoyl-CoA => H+ + NADH + 3-dehydro-delta4-choloyl-CoA in the cytosol. BAI3OXO-OXRED-RXN (EC 1.3.1.115), encoded by k141_710152_5035_7077.
- NAD + 3-dehydrochenodeoxycholoyl-CoA <=> H+ + NADH + 7alpha-hydroxy-3-oxochol-4-en-24-oyl-CoA in the cytosol. 3-oxocholoyl-CoA 4-desaturase (EC 1.3.1.115), encoded by k141_710152_5035_7077.
Subsystem: bile acid 7alpha-dehydroxylation

- NAD + 3-dehydrocholoyl-CoA => H+ + NADH + 3-dehydro-delta4-choloyl-CoA in the cytosol. BAI3OXO-OXRED-RXN (EC 1.3.1.115), encoded by k141_710152_5035_7077.
- NAD + 3-dehydrochenodeoxycholoyl-CoA <=> H+ + NADH + 7alpha-hydroxy-3-oxochol-4-en-24-oyl-CoA in the cytosol. 3-oxocholoyl-CoA 4-desaturase (EC 1.3.1.115), encoded by k141_710152_5035_7077.
Subsystem: Dummy subsystem

- L-Cysteine + a [ThiI sulfur-carrier protein]-L-cysteine => L-Alanine + a ThiI persulfide in the cytosol. RXN-9787 (EC 2.8.1.7), encoded by k141_174691_8755_9909 or k141_285421_4604_3504.
- 2 Reducedferredoxin + a ThiI persulfide + Adenylated-ThiS-Proteins => AMP + 2 Oxidizedferredoxin + a [ThiI sulfur-carrier protein]-L-cysteine + C-terminal Gly-NH-CH(2)-C(O)SH residue in the cytosol. RXN-9788 (EC 2.8.1.7), encoded by k141_174691_8755_9909 or k141_285421_4604_3504.
Subsystem: L-alanine biosynthesis III

- L-Cysteine + a [ThiI sulfur-carrier protein]-L-cysteine => L-Alanine + a ThiI persulfide in the cytosol. RXN-9787 (EC 2.8.1.7), encoded by k141_174691_8755_9909 or k141_285421_4604_3504.
- 2 Reducedferredoxin + a ThiI persulfide + Adenylated-ThiS-Proteins => AMP + 2 Oxidizedferredoxin + a [ThiI sulfur-carrier protein]-L-cysteine + C-terminal Gly-NH-CH(2)-C(O)SH residue in the cytosol. RXN-9788 (EC 2.8.1.7), encoded by k141_174691_8755_9909 or k141_285421_4604_3504.
Subsystem: molybdopterin biosynthesis

- L-Cysteine + a [ThiI sulfur-carrier protein]-L-cysteine => L-Alanine + a ThiI persulfide in the cytosol. RXN-9787 (EC 2.8.1.7), encoded by k141_174691_8755_9909 or k141_285421_4604_3504.
- 2 Reducedferredoxin + a ThiI persulfide + Adenylated-ThiS-Proteins => AMP + 2 Oxidizedferredoxin + a [ThiI sulfur-carrier protein]-L-cysteine + C-terminal Gly-NH-CH(2)-C(O)SH residue in the cytosol. RXN-9788 (EC 2.8.1.7), encoded by k141_174691_8755_9909 or k141_285421_4604_3504.
Subsystem: thiazole component of thiamine diphosphate biosynthesis II

- L-Cysteine + a [ThiI sulfur-carrier protein]-L-cysteine => L-Alanine + a ThiI persulfide in the cytosol. RXN-9787 (EC 2.8.1.7), encoded by k141_174691_8755_9909 or k141_285421_4604_3504.
- 2 Reducedferredoxin + a ThiI persulfide + Adenylated-ThiS-Proteins => AMP + 2 Oxidizedferredoxin + a [ThiI sulfur-carrier protein]-L-cysteine + C-terminal Gly-NH-CH(2)-C(O)SH residue in the cytosol. RXN-9788 (EC 2.8.1.7), encoded by k141_174691_8755_9909 or k141_285421_4604_3504.
Subsystem: thiazole component of thiamine diphosphate biosynthesis I

- L-Cysteine + a [ThiI sulfur-carrier protein]-L-cysteine => L-Alanine + a ThiI persulfide in the cytosol. RXN-9787 (EC 2.8.1.7), encoded by k141_174691_8755_9909 or k141_285421_4604_3504.
- 2 Reducedferredoxin + a ThiI persulfide + Adenylated-ThiS-Proteins => AMP + 2 Oxidizedferredoxin + a [ThiI sulfur-carrier protein]-L-cysteine + C-terminal Gly-NH-CH(2)-C(O)SH residue in the cytosol. RXN-9788 (EC 2.8.1.7), encoded by k141_174691_8755_9909 or k141_285421_4604_3504.
Subsystem: [2Fe-2S] iron-sulfur cluster biosynthesis

- L-Cysteine + a [ThiI sulfur-carrier protein]-L-cysteine => L-Alanine + a ThiI persulfide in the cytosol. RXN-9787 (EC 2.8.1.7), encoded by k141_174691_8755_9909 or k141_285421_4604_3504.
- 2 Reducedferredoxin + a ThiI persulfide + Adenylated-ThiS-Proteins => AMP + 2 Oxidizedferredoxin + a [ThiI sulfur-carrier protein]-L-cysteine + C-terminal Gly-NH-CH(2)-C(O)SH residue in the cytosol. RXN-9788 (EC 2.8.1.7), encoded by k141_174691_8755_9909 or k141_285421_4604_3504.
Subsystem: tRNA-uridine 2-thiolation and selenation (bacteria)

- L-Cysteine + a [ThiI sulfur-carrier protein]-L-cysteine => L-Alanine + a ThiI persulfide in the cytosol. RXN-9787 (EC 2.8.1.7), encoded by k141_174691_8755_9909 or k141_285421_4604_3504.
- 2 Reducedferredoxin + a ThiI persulfide + Adenylated-ThiS-Proteins => AMP + 2 Oxidizedferredoxin + a [ThiI sulfur-carrier protein]-L-cysteine + C-terminal Gly-NH-CH(2)-C(O)SH residue in the cytosol. RXN-9788 (EC 2.8.1.7), encoded by k141_174691_8755_9909 or k141_285421_4604_3504.
Subsystem: bis(guanylyl molybdopterin) cofactor sulfurylation

- L-Cysteine + a [ThiI sulfur-carrier protein]-L-cysteine => L-Alanine + a ThiI persulfide in the cytosol. RXN-9787 (EC 2.8.1.7), encoded by k141_174691_8755_9909 or k141_285421_4604_3504.
- 2 Reducedferredoxin + a ThiI persulfide + Adenylated-ThiS-Proteins => AMP + 2 Oxidizedferredoxin + a [ThiI sulfur-carrier protein]-L-cysteine + C-terminal Gly-NH-CH(2)-C(O)SH residue in the cytosol. RXN-9788 (EC 2.8.1.7), encoded by k141_174691_8755_9909 or k141_285421_4604_3504.
Subsystem: cytidylyl molybdenum cofactor sulfurylation

- L-Cysteine + a [ThiI sulfur-carrier protein]-L-cysteine => L-Alanine + a ThiI persulfide in the cytosol. RXN-9787 (EC 2.8.1.7), encoded by k141_174691_8755_9909 or k141_285421_4604_3504.
- 2 Reducedferredoxin + a ThiI persulfide + Adenylated-ThiS-Proteins => AMP + 2 Oxidizedferredoxin + a [ThiI sulfur-carrier protein]-L-cysteine + C-terminal Gly-NH-CH(2)-C(O)SH residue in the cytosol. RXN-9788 (EC 2.8.1.7), encoded by k141_174691_8755_9909 or k141_285421_4604_3504.
Subsystem: THIAZOLE-SYN-GS1

- H+ [extracellular space] + Acetate [extracellular space] <=> H+ [cytosol] + Acetate [cytosol]. acetate reversible transport via proton symport (EC 2.A.1.13.-), no gene assigned.
- H+ [extracellular space] + Acetate [extracellular space] <=> H+ [cytosol] + Acetate [cytosol]. acetate reversible transport via proton symport (periplasm) (EC 2.A.1.13.-), no gene assigned.
Subsystem: Transport, Inner Membrane

- NAD + 2 L-Glutamate <=> H+ + 2-Oxoglutarate + NADH + L-Glutamine in the cytosol. L-glutamate:NAD+ oxidoreductase (transaminating) (EC 1.4.1.14), no gene assigned.
- L-Glutamine + D-fructose-6-phosphate <=> D-Glucosamine phosphate + L-Glutamate in the cytosol. L-glutamine:D-fructose-6-phosphate isomerase (deaminating) (EC 2.6.1.16, 5.3.1.19), no gene assigned.
Subsystem: Alanine, aspartate and glutamate metabolism

- ATP + FMN <=> PPi + FAD in the cytosol. ATP:FMN adenylyltransferase (EC 2.7.7.2), no gene assigned.
- H2O + 5-Amino-6--5-phosphoribitylaminouracil => Phosphate + 4--1-D-Ribitylamino-5-aminouracil in the cytosol. pyrimidine phosphatase (EC 3.1.3.104), no gene assigned.
Subsystem: Riboflavin metabolism

- H2O + Adenosine 3-5-bisphosphate => Phosphate + AMP in the cytosol. Adenosine 3',5'-bisphosphate 3'-phosphohydrolase (EC 3.1.3.7), no gene assigned.
Subsystem: Cysteine Metabolism

- L-Glutamate <=> D-Glutamate in the cytosol. glutamate racemase (EC 5.1.1.3), no gene assigned.
- ATP + L-Alanine + UDP-MurNAc => ADP + Phosphate + H+ + UDP-N-acetylmuramoyl-L-alanine in the cytosol. UDP-N-acetylmuramate:L-alanine ligase (ADP-forming) (EC 6.3.2.8), no gene assigned.
Subsystem: D-Glutamine and D-glutamate metabolism

- ATP + Acetate <=> ADP + Acetylphosphate in the cytosol. ATP:acetate phosphotransferase (EC 2.7.2.1, 2.7.2.15), no gene assigned.
Subsystem: Taurine and hypotaurine metabolism

- L-Alanine <=> D-Alanine in the cytosol. alanine racemase (EC 5.1.1.10, 5.1.1.1), no gene assigned.
Subsystem: D-Alanine metabolism

- H2O + GTP => 2 H+ + Formate + 7,8-Dihydroneopterin 3'-triphosphate in the cytosol. GTP 7,8-8,9-dihydrolase (EC 3.5.4.16), no gene assigned.
Subsystem: superpathway of chorismate metabolism

- H+ + L-Aspartate => beta-Alanine + CO2 in the cytosol. L-aspartate 1-carboxy-lyase (beta-alanine-forming) (EC 4.1.1.11), no gene assigned.
Subsystem: beta-Alanine metabolism

- ATP + L-Cysteine + L-Glutamate => ADP + Phosphate + H+ + gamma-Glutamylcysteine in the cytosol. L-Glutamate:L-cysteine gamma-ligase (ADP-forming) (EC 6.3.2.2), no gene assigned.
- ATP + Glycine + gamma-Glutamylcysteine => ADP + Phosphate + H+ + GSH in the cytosol. gamma-L-Glutamyl-L-cysteine:glycine ligase (ADP-forming) (EC 6.3.2.3), no gene assigned.
Subsystem: Glutathione metabolism

- H+ + Phosphoenolpyruvate + CDP => Pyruvate + CTP in the cytosol. CTP:pyruvate 2-O-phosphotransferase (EC 2.7.1.40), no gene assigned.
- H+ + Phosphoenolpyruvate + UDP => Pyruvate + UTP in the cytosol. UTP:pyruvate 2-O-phosphotransferase (EC 2.7.1.40), no gene assigned.
Subsystem: Nucleotide Salvage Pathway

- ATP + Thiamin => H+ + AMP + TPP in the cytosol. ATP:thiamine diphosphotransferase (EC 2.7.6.2), no gene assigned.
- H+ + Pyruvate + Glyceraldehyde3-phosphate => CO2 + 1-deoxy-D-xylulose5-phosphate in the cytosol. 1-Deoxy-D-xylulose-5-phosphate pyruvate-lyase (carboxylating) (EC 2.2.1.7), no gene assigned.
Subsystem: Thiamine metabolism

- Phosphate + D-fructose-6-phosphate => H2O + Acetylphosphate + D-Erythrose4-phosphate in the cytosol. D-fructose-6-phosphate D-erythrose-4-phosphate-lyase (adding phosphate; acetyl-phosphate-forming) (EC 4.1.2.22), no gene assigned.
Subsystem: Carbon fixation in photosynthetic organisms

- Phosphate + Sucrose => Glucose-1-phosphate + D-Fructose in the cytosol. sucrose:phosphate alpha-D-glucosyltransferase (EC 2.4.1.7), no gene assigned.
- UDP-glucose + 6-O-phosphonato-beta-D-fructofuranose <=> UDP + 6-Phosphosucrose in the cytosol. UDP-glucose:D-fructose-6-phosphate 2-alpha-D-glucosyltransferase (EC 2.4.1.14), no gene assigned.
Subsystem: Starch and sucrose metabolism

- H+ + NADH + Glycerone-phosphate => NAD + Glycerol-3-phosphate in the cytosol. sn-Glycerol-3-phosphate:NAD+ 2-oxidoreductase (EC 1.1.1.8, 1.1.1.94), no gene assigned.
- CTP + Glycerol-3-phosphate <=> PPi + CDPglycerol in the cytosol. CTP:sn-glycerol-3-phosphate cytidylyltransferase (EC 2.7.7.39), no gene assigned.
Subsystem: Glycerophospholipid metabolism

- APS + FADH2 => 2 H+ + AMP + FAD + Sulfite in the cytosol. AMP,sulfite:acceptor oxidoreductase (adenosine-5'-phosphosulfate-forming) (EC 1.8.99.2), no gene assigned.
- 3 H+ + 3 NADPH + Sulfite => 3 H2O + 3 NADP + H2S in the cytosol. hydrogen-sulfide:NADP+ oxidoreductase (EC 1.8.1.2), no gene assigned.
Subsystem: Sulfur metabolism

- NAD + Tetrahydrofolate <=> H+ + NADH + Dihydrofolate in the cytosol. 5,6,7,8-Tetrahydrofolate:NAD+ oxidoreductase (EC 1.5.1.3, 1.5.1.4), no gene assigned.
Subsystem: One carbon pool by folate

- NAD + Glycerol <=> H+ + NADH + Glycerone in the cytosol. glycerol:NAD+ 2-oxidoreductase (EC 1.1.1.6), no gene assigned.
- NAD + Glycerol <=> H+ + NADH + D-Glyceraldehyde in the cytosol. Glycerol:NAD+ oxidoreductase (EC 1.1.1.1), no gene assigned.
Subsystem: Glycerolipid metabolism

- 2-Oxoglutarate + L-Leucine <=> L-Glutamate + 4MOP in the cytosol. L-Leucine:2-oxoglutarate aminotransferase (EC 2.6.1.42, 2.6.1.6, 2.6.1.67), no gene assigned.
- 2-Oxoglutarate + L-Isoleucine <=> L-Glutamate + 3MOP in the cytosol. L-Isoleucine:2-oxoglutarate aminotransferase (EC 2.6.1.42), no gene assigned.
Subsystem: Valine, leucine and isoleucine degradation

- Pyruvate + L-Valine <=> L-Alanine + 3-Methyl-2-oxobutanoate in the cytosol. L-Valine:pyruvate aminotransferase (EC 2.6.1.66), no gene assigned.
Subsystem: Valine, leucine and isoleucine biosynthesis

- CoA + NAD + 4MOP => NADH + CO2 + Isovaleryl-CoA in the cytosol. 4-methyl-2-oxopentanoate:NAD+ oxidoreductase (CoA-mehtylpropanoylating) (EC 1.2.1.25), no gene assigned.
Subsystem: L-leucine degradation I

- ATP + Pyridoxol => ADP + H+ + Pyridoxine phosphate in the cytosol. ATP:pyridoxine 5'-phosphotransferase (EC 2.7.1.-, 2.7.1.35), no gene assigned.
Subsystem: Vitamin B6 metabolism

- Sucrose + Galactinol <=> L-Inositol + Melitose in the cytosol. 1-alpha-D-Galactosyl-myo-inositol:sucrose 6-alpha-D-galactosyltransferase (EC 2.4.1.82), no gene assigned.
- Galactinol + Melitose <=> L-Inositol + Stachyose in the cytosol. 1-alpha-D-Galactosyl-myo-inositol:raffinose galactosyltransferase (EC 2.4.1.67), no gene assigned.
Subsystem: Galactose metabolism

- CoA + NAD + 3MOP => NADH + CO2 + 2-Methylbutyryl-CoA in the cytosol. (S)-3-methyl-2-oxopentanoate:NAD+ 2-oxidoreductase (CoA-methylbutanoylating) (EC 1.2.1.25), no gene assigned.
Subsystem: L-isoleucine degradation I

- ATP + Ala-Ala + UDP-N-acetylmuramoyl-L-alanyl-D-gamma-glutamyl-meso-2-6-diaminopimelate => ADP + Phosphate + H+ + UDP-N-acetylmuramoyl-L-alanyl-D-glutamyl-6-carboxy-L-lysyl-D-alanyl- D-alanine in the cytosol. UDP-N-acetylmuramoyl-L-alanyl-D-glutamyl-meso-2,6-diaminoheptanedioate:D-alanyl-D-alanine ligase(ADP-forming) (EC 6.3.2.10), no gene assigned.
Subsystem: Lysine biosynthesis

- H2O + Bactoprenyl diphosphate => Phosphate + 2 H+ + Undecaprenylphosphate in the cytosol. Undecaprenyl-diphosphate phosphohydrolase (EC 3.6.1.27), no gene assigned.
- UDP-N-acetylmuramoyl-L-alanyl-D-glutamyl-6-carboxy-L-lysyl-D-alanyl- D-alanine + Undecaprenylphosphate <=> Undecaprenyl-diphospho-N-acetylmuramoyl-L-alanyl-D-glutamyl-meso-2-6-diaminopimeloyl-D-alanyl-D-alanine + UMP in the cytosol. UDP-N-acetylmuramoyl-L-alanyl-gamma-D-glutamyl-meso-2,6-diaminopimeloyl-D-alanyl-D-alanine:undecaprenyl-phosphate phospho-N-acetylmuramoyl-pentapeptide-transferase (EC 2.7.8.13), no gene assigned.
Subsystem: Peptidoglycan biosynthesis

- ATP + Formate + GAR => ADP + Phosphate + H+ + N-Formyl-GAR in the cytosol. glycinamide ribonucleotide transformylase (EC 2.1.2.-), no gene assigned.
Subsystem: superpathway of purine nucleotides de novo biosynthesis II

- H+ + S-Adenosyl-homocysteine + BET => S-Adenosyl-L-methionine + Dimethylglycine in the cytosol. S-adenosyl-L-methionine:N,N-dimethylglycine N-methyltransferase (EC 2.1.1.-, 2.1.1.157, 2.1.1.161), no gene assigned.
Subsystem: glycine betaine biosynthesis IV (from glycine)

- H+ + 5-Methyltetrahydrofolate + Corrinoid <=> Tetrahydrofolate + Methylcorrinoid in the cytosol. 5-Methyltetrahydrofolate:Corrinoid Co-methyltransferase (EC 2.1.1.-, 2.1.1.258, 2.3.1.169), no gene assigned.
Subsystem: Carbon fixation pathways in prokaryotes

- UDP-N-acetylglucosamine + Undecaprenylphosphate <=> UMP + Undecaprenyl diphospho N-acetyl-glucosamine in the cytosol. UDP-N-acetyl-D-glucosamine:undecaprenyl-phosphate N-acetyl-D-glucosamine phosphotransferase (EC 2.7.8.33), no gene assigned.
Subsystem: enterobacterial common antigen biosynthesis

- Glycerol-3-phosphate + strcoa => CoA + 1-octadecanoyl-sn-glycerol 3-phosphate in the cytosol. acyl-CoA:sn-glycerol-3-phosphate 1-O-acyltransferase (EC 2.3.1.15), no gene assigned.
Subsystem: superpathway of phospholipid biosynthesis I (bacteria)

- 2 H+ + NADPH + tetrahydrodipicolinate + NH3 <=> NADP + meso-2,6-Diaminopimelate in the cytosol. diaminopimelate dehydrogenase, no gene assigned.
Subsystem: Threonine and Lysine Metabolism

- Phosphate + H+ + Glycine + trdrd => H2O + Acetylphosphate + trdox + NH3 in the cytosol. acetyl-phosphate ammonia:thioredoxin disulfide oxidoreductase(glycine-forming) (EC 1.21.4.2), no gene assigned.
Subsystem: purine nucleobases degradation I (anaerobic)

- Acetyl-CoA + Succinate <=> Acetate + Succinyl-CoA in the cytosol. RXN-8807 (EC 2.8.3.18), no gene assigned.
Subsystem: Citrate cycle (TCA cycle)

- Phosphate + 5'-Deoxyadenosine => Adenine + 5-Deoxyribose-1-phosphate in the cytosol. 5-deoxyadenosine phosphorylase, no gene assigned.
Subsystem: 5'-deoxyadenosine degradation I